Nitrogen cycle - Macrococcus brunensis
KEGG pathway mbru01310
Organism: Macrococcus brunensis (Prokaryotes > Bacteria > Bacilli > Macrococcus)
Derived from the reference map by orthology, which does not show that the pathway is active here.
Class: Pathway map

This map is essentially the same as map00910 Nitrogen metabolism, but an emphasis here is how chemical compounds are transformed as a biogeochemical cycle and how different microorganisms are involved in specific transformation processes represented by KEGG module M numbers. They include: nitrogen fixation of converting atmospheric nitrogen to ammonia by diazotrophs, such as Rhizobium and Klebsiella, nitrification or oxidation of ammonia to nitrite and nitrate by denitrifying bacteria, such as Nitrosospira, denitrification or reduction of nitrate ultimately to molecular nitrogen by denitrifying bacteria, such as Pseudomonas, dissimilatory nitrate reduction from nitrate to ammonia by many bacteria including Enterobacteria, and annamox or anaerobic ammonium oxidation for conversion of nitrite and ammonium ion directly to molecular nitrogen by certain Planctomycetota. In the nitrogen cycle, eukaryotes are involved only in the energy-consuming assimilatory nitrate reduction. More details of organism groups responsible for each transformation step can be viewed from Taxonomy mapping.

## Dissimilatory nitrate reduction, nitrate => ammonia (module M00530, partly present)
1. Nitrate => Nitrite. Nitrite + Acceptor + H2O <=> Nitrate + Reduced acceptor (R00798, EC 1.7.99.-). Catalysed by nitrate reductase / nitrite oxidoreductase, alpha subunit: MGG13_00790; nitrate reductase / nitrite oxidoreductase, beta subunit: narH (MGG13_00795); nitrate reductase gamma subunit: narI (MGG13_00805). Alternatively: Nitrate + Hydroquinone <=> Nitrite + Quinone + H2O (R09497, EC 1.7.5.1). Catalysed by nitrate reductase / nitrite oxidoreductase, alpha subunit: MGG13_00790; nitrate reductase / nitrite oxidoreductase, beta subunit: narH; nitrate reductase gamma subunit: narI.
2. Nitrite => Ammonia. Ammonia + 3 NAD+ + 2 H2O <=> Nitrite + 3 NADH + 3 H+ (R00787, EC 1.7.1.4). Catalysed by nitrite reductase [NAD(P)H] small subunit: MGG13_07740; nitrite reductase [NAD(P)H] large subunit: nirB (MGG13_07745).
